N-Glycan biosynthesis in Saccharomyces cerevisiae S288C
Subsystem of The Consensus Genome-Scale Metabolic Model of Yeast (SystemsBioinformatics/pub-data), a genome-scale metabolic model of Saccharomyces cerevisiae S288C. It holds 3 reactions and 3 genes.

1. beta-1,4 mannosyltransferase, EC 2.4.1.142
   GDP-alpha-D-mannose + N,N'-diacetylchitobiosyldiphosphodolichol => beta-D-mannosyldiacetylchitobiosyldiphosphodolichol + GDP + H+  (cytoplasm)
   Genes: ALG1
   Note: NOTES: model.S(601,205) curated (PR #222)

2. dolichol kinase, EC 2.7.1.108
   CTP + dolichol + H+ => CDP + dolichyl phosphate  (cytoplasm)
   Genes: SEC59
   Note: NOTES: model.S(601,317) curated (PR #222)

3. dolichyl-phosphate D-mannosyltransferase, EC 2.4.1.83
   dolichyl phosphate [cytoplasm] + GDP-alpha-D-mannose [cytoplasm] => dolichyl D-mannosyl phosphate [endoplasmic reticulum] + GDP [cytoplasm] + H+ [cytoplasm]
   Genes: DPM1
   Note: NOTES: model.S(601,318) curated (PR #222)

Genes: ALG1, SEC59, DPM1